One subsystem of Psychrobacter_sp_S40_bc35_testmultiplegenomes (TheMEMOLab/SalmonMicrobialGenomeAtlas_SMGA), a genome-scale metabolic model of an organism or community that the file does not name: 5 reactions and 7 genes.

reaction | equation | compartment | EC | gene rule | PMID
N-acetylglutamate synthase | Acetyl-CoA + L-glutamate => N-acetyl-L-glutamate(2-) + Coenzyme A + proton | cytosol | 2.3.1.1 | (Psychrobacter_sp._S40_bc35__testmultiplegenomes.RAST.CDS.890 or Psychrobacter_sp._S40_bc35__testmultiplegenomes.RAST.CDS.2686) or (Psychrobacter_sp._S40_bc35__testmultiplegenomes.RAST.CDS.664 or Psychrobacter_sp._S40_bc35__testmultiplegenomes.RAST.CDS.259) | -
N-acetyl-g-glutamyl-phosphate reductase | 2-acetamido-5-oxopentanoate + Nicotinamide adenine dinucleotide phosphate + hydrogenphosphate <=> N-acetyl-L-gamma-glutamyl phosphate(3-) + proton + Nicotinamide adenine dinucleotide phosphate - reduced | cytosol | 1.2.1.38 | Psychrobacter_sp._S40_bc35__testmultiplegenomes.RAST.CDS.18 | -
L-Glutamate 5-Semialdehyde Dehydratase (Spontaneous) | L-Glutamate 5-semialdehyde => 1-Pyrroline-5-carboxylate + Water + proton | cytosol | - | - | -
ornithine carbamoyltransferase | Carbamoyl phosphate + Ornithine <=> L-citrulline + proton + hydrogenphosphate | cytosol | 2.1.3.3 | Psychrobacter_sp._S40_bc35__testmultiplegenomes.RAST.CDS.2421 | -
Ornithine Decarboxylase | proton + Ornithine => Carbon dioxide + Putrescine | cytosol | 4.1.1.17 | Psychrobacter_sp._S40_bc35__testmultiplegenomes.RAST.CDS.1044 | -

Genes: Psychrobacter_sp._S40_bc35__testmultiplegenomes.RAST.CDS.890, Psychrobacter_sp._S40_bc35__testmultiplegenomes.RAST.CDS.2686, Psychrobacter_sp._S40_bc35__testmultiplegenomes.RAST.CDS.664, Psychrobacter_sp._S40_bc35__testmultiplegenomes.RAST.CDS.259, Psychrobacter_sp._S40_bc35__testmultiplegenomes.RAST.CDS.18, Psychrobacter_sp._S40_bc35__testmultiplegenomes.RAST.CDS.2421, Psychrobacter_sp._S40_bc35__testmultiplegenomes.RAST.CDS.1044

Subsystem: Urea cycle